anhydromuropeptides recycling I in Enterococcus faecalis V583
Subsystem of Generated by homology with MetaCyc database (JunGeng/Microbiota-D3), a genome-scale metabolic model of Enterococcus faecalis V583. It holds 6 reactions and 9 genes.

reaction | equation | compartment | EC | gene rule | PMID
RXN0-4641: N-acetylmuramic acid 6-phosphate etherase | N-acetyl-D-muramate 6-phosphate + H2O <=> (R)-lactate + N-Acetyl-D-glucosamine 6-phosphate | system | 4.2.1.126 | NP_814243.1 or NP_816084.1 | -
NAG6PDEACET-RXN: N-acetylglucosamine-6-phosphate deacetylase | N-Acetyl-D-glucosamine 6-phosphate + H2O => acetate + D-Glucosamine phosphate | system | 3.5.1.25 | NP_815039.1 or NP_816656.1 | -
2.3.1.157-RXN: glucosamine-1-phosphate N-acetyltransferase;glucosamine-1-phosphate acetyltransferase | acetyl-CoA + alpha-D-glucosamine 1-phosphate => CoA + N-acetyl-alpha-D-glucosamine 1-phosphate + H+ | system | 2.3.1.157 | NP_813869.1 | -
NAG1P-URIDYLTRANS-RXN: UDP-N-acetylglucosamine pyrophosphorylase;N-acetylglucosamine-1-phosphate uridylyltransferase;N-acetylglucosamine-1-phosphate uridyltransferase;UDP-N-acetylglucosamine diphosphorylase | N-acetyl-alpha-D-glucosamine 1-phosphate + H+ + UTP => diphosphate + UDP-N-acetyl-alpha-D-glucosamine | system | 2.7.7.23 | NP_813869.1 | -
UDPNACETYLGLUCOSAMENOLPYRTRANS-RXN: UDP-N-acetylglucosamine 1-carboxyvinyltransferase;UDP-N-acetylglucosamine enolpyruvyl transferase | phosphoenolpyruvate + UDP-N-acetyl-alpha-D-glucosamine => phosphate + UDP-N-acetyl-alpha-D-glucosamine-enolpyruvate | system | 2.5.1.7 | NP_814899.1 or NP_816244.1 | -
UDPNACETYLMURAMATEDEHYDROG-RXN: UDP-N-acetylenolpyruvylglucosamine reductase;UDP-N-acetylenolpyruvoylglucosamine reductase | NADPH + H+ + UDP-N-acetyl-alpha-D-glucosamine-enolpyruvate => NADP+ + UDP-N-acetyl-alpha-D-muramate | system | 1.3.1.98 | NP_816135.1 or NP_816364.1 | -

Genes: NP_814243.1, NP_816084.1, NP_813869.1, NP_816135.1, NP_816364.1, NP_814899.1, NP_816244.1, NP_815039.1, NP_816656.1